Reactions with no subsystem in Homo sapiens (part 6 of 6)
Subsystem of Generic genome-scale metabolic model of Homo sapiens (WalhoutLab/eFPA), a genome-scale metabolic model of Homo sapiens. It holds 1660 reactions and 1 gene.

- -> 0.644704 4-nitrocatechol [extracellular] + Side Nutrient in Blood Serum. UPKm01019s[s], encoded by NA.
- -> 0.242333 25-hydroxyvitamin D2 [extracellular] + Side Nutrient in Blood Serum. UPKm00620s[s], encoded by NA.
- -> 0.249597 calcidiol [extracellular] + Side Nutrient in Blood Serum. UPKm01415s[s], encoded by NA.
- -> 0.969953 2-hydroxybutyrate [extracellular] + Side Nutrient in Blood Serum. UPKm00648s[s], encoded by NA.
- -> 0.4923 2-methylcitrate [extracellular] + Side Nutrient in Blood Serum. UPKm00665s[s], encoded by NA.
- -> 0.587665 3,4-dihydroxyphenylethyleneglycol [extracellular] + Side Nutrient in Blood Serum. UPKm00730s[s], encoded by NA.
- -> 0.507123 L-dopa [extracellular] + Side Nutrient in Blood Serum. UPKm02354s[s], encoded by NA.
- -> 0.290528 cGMP [extracellular] + Side Nutrient in Blood Serum. UPKm01433s[s], encoded by NA.
- -> 0.969735 L-3-amino-isobutanoate [extracellular] + Side Nutrient in Blood Serum. UPKm02325s[s], encoded by NA.
- -> 0.969735 D-3-amino-isobutanoate [extracellular] + Side Nutrient in Blood Serum. UPKm01633s[s], encoded by NA.
- -> 0.520181 4-hydroxy-debrisoquine [extracellular] + Side Nutrient in Blood Serum. UPKm00998s[s], encoded by NA.
- -> 0.66163 4-hydroxyphenylacetate [extracellular] + Side Nutrient in Blood Serum. UPKm01003s[s], encoded by NA.
- -> 0.998396 isocaproic-aldehyde [extracellular] + Side Nutrient in Blood Serum. UPKm02182s[s], encoded by NA.
- -> 0.349221 4-hydroxy-tolbutamide [extracellular] + Side Nutrient in Blood Serum. UPKm01007s[s], encoded by NA.
- -> 0.458365 4-nitrophenyl-sulfate [extracellular] + Side Nutrient in Blood Serum. UPKm01021s[s], encoded by NA.
- -> 0.545959 4-pyridoxate [extracellular] + Side Nutrient in Blood Serum. UPKm01033s[s], encoded by NA.
- -> 0.344298 5-alpha-dihydrotestosterone [extracellular] + Side Nutrient in Blood Serum. UPKm01069s[s], encoded by NA.
- -> 0.214329 5alpha-dihydrotestosterone-glucuronide [extracellular] + Side Nutrient in Blood Serum. UPKm01070s[s], encoded by NA.
- -> 0.270634 5alpha-dihydrotestosterone-sulfate [extracellular] + Side Nutrient in Blood Serum. UPKm01071s[s], encoded by NA.
- -> 0.10484 pentaglutamyl-folate(DHF) [extracellular] + Side Nutrient in Blood Serum. UPKm02691s[s], encoded by NA.
- -> 0.276685 5-hydroxy-omeprazole [extracellular] + Side Nutrient in Blood Serum. UPKm01109s[s], encoded by NA.
- -> 0.218124 5-methyl-THF [extracellular] + Side Nutrient in Blood Serum. UPKm01115s[s], encoded by NA.
- -> 0.104619 pentaglutamyl-folate(THF) [extracellular] + Side Nutrient in Blood Serum. UPKm02692s[s], encoded by NA.
- -> 0.0924265 hexaglutamyl-folate(DHF) [extracellular] + Side Nutrient in Blood Serum. UPKm02118s[s], encoded by NA.
- -> 0.328483 6beta-hydroxytestosterone [extracellular] + Side Nutrient in Blood Serum. UPKm01158s[s], encoded by NA.
- -> 0.0922546 hexaglutamyl-folate(THF) [extracellular] + Side Nutrient in Blood Serum. UPKm02119s[s], encoded by NA.
- -> 0.0826413 heptaglutamyl-folate(DHF) [extracellular] + Side Nutrient in Blood Serum. UPKm02104s[s], encoded by NA.
- -> 0.0825038 heptaglutamyl-folate(THF) [extracellular] + Side Nutrient in Blood Serum. UPKm02105s[s], encoded by NA.
- -> 0.657258 L-arabitol [extracellular] + Side Nutrient in Blood Serum. UPKm02338s[s], encoded by NA.
- -> 2.26998 acetaldehyde [extracellular] + Side Nutrient in Blood Serum. UPKm01249s[s], encoded by NA.
- -> 1.72176 acetone [extracellular] + Side Nutrient in Blood Serum. UPKm01256s[s], encoded by NA.
- -> 0.047314 type III A glycolipid [extracellular] + Side Nutrient in Blood Serum. UPKm03096s[s], encoded by NA.
- -> 0.0403408 type IIIAb [extracellular] + Side Nutrient in Blood Serum. UPKm03098s[s], encoded by NA.
- -> 0.452059 N-acetylglucosamine [extracellular] + Side Nutrient in Blood Serum. UPKm02527s[s], encoded by NA.
- -> 0.68395 acetylcholine [extracellular] + Side Nutrient in Blood Serum. UPKm01260s[s], encoded by NA.
- -> 0.0501162 sialyl(1,3)-sialyl(2,6)-galactosylgloboside [extracellular] + Side Nutrient in Blood Serum. UPKm02902s[s], encoded by NA.
- -> 0.0501162 sialyl(2,3)-sialyl(2,6)-galactosylgloboside [extracellular] + Side Nutrient in Blood Serum. UPKm02903s[s], encoded by NA.
- -> 0.0545488 3,8-LD1 [extracellular] + Side Nutrient in Blood Serum. UPKm00744s[s], encoded by NA.
- -> 0.0501162 disialylgalactosylgloboside [extracellular] + Side Nutrient in Blood Serum. UPKm01711s[s], encoded by NA.
- -> 0.0524024 VI3NeuAc-nLc6Cer [extracellular] + Side Nutrient in Blood Serum. UPKm03138s[s], encoded by NA.
- -> 0.740037 adenine [extracellular] + Side Nutrient in Blood Serum. UPKm01279s[s], encoded by NA.
- -> 0.374189 adenosine [extracellular] + Side Nutrient in Blood Serum. UPKm01280s[s], encoded by NA.
- -> 0.235749 ADP [extracellular] + Side Nutrient in Blood Serum. UPKm01285s[s], encoded by NA.
- -> 0.157414 ADP-ribose-2-phosphate [extracellular] + Side Nutrient in Blood Serum. UPKm01289s[s], encoded by NA.
- -> 0.214329 etiocholan-3alpha-ol-17-one 3-glucuronide [extracellular] + Side Nutrient in Blood Serum. UPKm01799s[s], encoded by NA.
- -> 0.202916 1-alkyl-2-lysoglycerol-3-phosphocholine [extracellular] + Side Nutrient in Blood Serum. UPKm00516s[s], encoded by NA.
- -> 0.694041 AKG [extracellular] + Side Nutrient in Blood Serum. UPKm01306s[s], encoded by NA.
- -> 1.12241 beta-alanine [extracellular] + Side Nutrient in Blood Serum. UPKm01383s[s], encoded by NA.
- -> 0.277431 aldosterone [extracellular] + Side Nutrient in Blood Serum. UPKm01309s[s], encoded by NA.
- -> 0.28968 AMP [extracellular] + Side Nutrient in Blood Serum. UPKm01334s[s], encoded by NA.
- -> 0.344298 androsterone [extracellular] + Side Nutrient in Blood Serum. UPKm01338s[s], encoded by NA.
- -> 0.214329 androsterone-glucuronide [extracellular] + Side Nutrient in Blood Serum. UPKm01339s[s], encoded by NA.
- -> 0.531267 antipyrine [extracellular] + Side Nutrient in Blood Serum. UPKm01344s[s], encoded by NA.
- -> 0.656873 alpha-pinene-oxide [extracellular] + Side Nutrient in Blood Serum. UPKm01326s[s], encoded by NA.
- -> 0.734015 (+)-alpha-pinene [extracellular] + Side Nutrient in Blood Serum. UPKm00002s[s], encoded by NA.
- -> 0.315972 20alpha-hydroxy-4-pregnen-3-one [extracellular] + Side Nutrient in Blood Serum. UPKm00580s[s], encoded by NA.
- -> 0.074218 aquacob(III)alamin [extracellular] + Side Nutrient in Blood Serum. UPKm01361s[s], encoded by NA.
- -> 0.666083 L-arabinose [extracellular] + Side Nutrient in Blood Serum. UPKm02337s[s], encoded by NA.
- -> 0.106962 bilirubin-bisglucuronoside [extracellular] + Side Nutrient in Blood Serum. UPKm01397s[s], encoded by NA.
- -> 0.13179 bilirubin-monoglucuronoside [extracellular] + Side Nutrient in Blood Serum. UPKm01398s[s], encoded by NA.
- -> 0.171628 bilirubin [extracellular] + Side Nutrient in Blood Serum. UPKm01396s[s], encoded by NA.
- -> 0.304691 cAMP [extracellular] + Side Nutrient in Blood Serum. UPKm01419s[s], encoded by NA.
- -> 0.18626 beta-carotene [extracellular] + Side Nutrient in Blood Serum. UPKm01385s[s], encoded by NA.
- -> 0.656873 (-)-trans-carveol [extracellular] + Side Nutrient in Blood Serum. UPKm00001s[s], encoded by NA.
- -> 0.267729 calcitroic acid [extracellular] + Side Nutrient in Blood Serum. UPKm01418s[s], encoded by NA.
- -> 0.561129 cys-gly [extracellular] + Side Nutrient in Blood Serum. UPKm01626s[s], encoded by NA.
- -> 0.245356 cholate [extracellular] + Side Nutrient in Blood Serum. UPKm01445s[s], encoded by NA.
- -> 0.214763 glycocholate [extracellular] + Side Nutrient in Blood Serum. UPKm01988s[s], encoded by NA.
- -> 0.193907 taurocholate [extracellular] + Side Nutrient in Blood Serum. UPKm02963s[s], encoded by NA.
- -> 0.222405 glycochenodeoxycholate [extracellular] + Side Nutrient in Blood Serum. UPKm01987s[s], encoded by NA.
- -> 0.200115 taurochenodeoxycholate [extracellular] + Side Nutrient in Blood Serum. UPKm02962s[s], encoded by NA.
- -> 0.528817 citrate [extracellular] + Side Nutrient in Blood Serum. UPKm01587s[s], encoded by NA.
- -> 0.311349 CMP [extracellular] + Side Nutrient in Blood Serum. UPKm01590s[s], encoded by NA.
- -> 3.5701 CO [extracellular] + Side Nutrient in Blood Serum. UPKm01595s[s], encoded by NA.
- -> 0.68425 coumarin [extracellular] + Side Nutrient in Blood Serum. UPKm01617s[s], encoded by NA.
- -> 0.762576 creatine [extracellular] + Side Nutrient in Blood Serum. UPKm01619s[s], encoded by NA.
- -> 0.900063 cytosine [extracellular] + Side Nutrient in Blood Serum. UPKm01632s[s], encoded by NA.
- -> 0.620343 L-carnitine [extracellular] + Side Nutrient in Blood Serum. UPKm02348s[s], encoded by NA.
- -> 0.275888 cortisol [extracellular] + Side Nutrient in Blood Serum. UPKm01615s[s], encoded by NA.
- -> 0.288628 corticosterone [extracellular] + Side Nutrient in Blood Serum. UPKm01614s[s], encoded by NA.
- -> 0.411151 cytidine [extracellular] + Side Nutrient in Blood Serum. UPKm01630s[s], encoded by NA.
- -> 0.440102 deoxycytidine [extracellular] + Side Nutrient in Blood Serum. UPKm01668s[s], encoded by NA.
- -> 0.398018 deoxyadenosine [extracellular] + Side Nutrient in Blood Serum. UPKm01666s[s], encoded by NA.
- -> 0.398018 5-deoxyadenosine [extracellular] + Side Nutrient in Blood Serum. UPKm01098s[s], encoded by NA.
- -> 0.567404 debrisoquin [extracellular] + Side Nutrient in Blood Serum. UPKm01647s[s], encoded by NA.
- -> 0.374189 deoxyguanosine [extracellular] + Side Nutrient in Blood Serum. UPKm01669s[s], encoded by NA.
- -> 0.577694 dehydroascorbic acid [extracellular] + Side Nutrient in Blood Serum. UPKm01655s[s], encoded by NA.
- -> 0.272119 dehydroepiandrosterone sulfate [extracellular] + Side Nutrient in Blood Serum. UPKm01659s[s], encoded by NA.
- -> 0.22655 dihydrofolate [extracellular] + Side Nutrient in Blood Serum. UPKm01700s[s], encoded by NA.
- -> 0.103472 digalactosylceramidesulfate [extracellular] + Side Nutrient in Blood Serum. UPKm01695s[s], encoded by NA.
- -> 0.396464 deoxyinosine [extracellular] + Side Nutrient in Blood Serum. UPKm01671s[s], encoded by NA.
- -> 0.574045 edaravone [extracellular] + Side Nutrient in Blood Serum. UPKm01768s[s], encoded by NA.
- -> 0.331756 2,6-dimethylheptanoyl-carnitine [extracellular] + Side Nutrient in Blood Serum. UPKm00577s[s], encoded by NA.
- -> 0.428734 dopamine-3-O-sulfate [extracellular] + Side Nutrient in Blood Serum. UPKm01737s[s], encoded by NA.
- -> 0.745534 deoxyribose [extracellular] + Side Nutrient in Blood Serum. UPKm01672s[s], encoded by NA.
- -> 0.438203 deoxyuridine [extracellular] + Side Nutrient in Blood Serum. UPKm01673s[s], encoded by NA.
- -> 0.30462 aflatoxin B1-exo-8,9-epoxide [extracellular] + Side Nutrient in Blood Serum. UPKm01298s[s], encoded by NA.
- -> 0.212917 ebastine [extracellular] + Side Nutrient in Blood Serum. UPKm01765s[s], encoded by NA.
- -> 0.205903 hydroxylated-ebastine [extracellular] + Side Nutrient in Blood Serum. UPKm02150s[s], encoded by NA.
- -> 0.367124 estradiol-17beta [extracellular] + Side Nutrient in Blood Serum. UPKm01787s[s], encoded by NA.
- -> 0.215279 16-glucuronide-estriol [extracellular] + Side Nutrient in Blood Serum. UPKm00402s[s], encoded by NA.
- -> 0.223965 estrone-glucuronide [extracellular] + Side Nutrient in Blood Serum. UPKm01795s[s], encoded by NA.
- -> 0.286182 estrone 3-sulfate [extracellular] + Side Nutrient in Blood Serum. UPKm01789s[s], encoded by NA.
- -> 2.22135 formate [extracellular] + Side Nutrient in Blood Serum. UPKm01833s[s], encoded by NA.
- -> 0.0566828 III3Fuc-nLc6Cer [extracellular] + Side Nutrient in Blood Serum. UPKm02164s[s], encoded by NA.
- -> 0.0647246 glycolipid [extracellular] + Side Nutrient in Blood Serum. UPKm01999s[s], encoded by NA.
- -> 0.0572016 fucacgalfucgalacglcgalgluside heparan sulfate [extracellular] + Side Nutrient in Blood Serum. UPKm01850s[s], encoded by NA.
- -> 0.0592026 IV3NeuAc,III3Fuc-nLc4Cer [extracellular] + Side Nutrient in Blood Serum. UPKm02199s[s], encoded by NA.
- -> 0.0592026 IV3Neu5Ac,III4Fuc-Lc4Cer [extracellular] + Side Nutrient in Blood Serum. UPKm02198s[s], encoded by NA.
- -> 0.0523466 fucfuc132galacglcgal14acglcgalgluside heparan sulfate [extracellular] + Side Nutrient in Blood Serum. UPKm01851s[s], encoded by NA.
- -> 0.0412912 fucfucfucgalacglc13galacglcgal14acglcgalgluside heparan sulfate [extracellular] + Side Nutrient in Blood Serum. UPKm01852s[s], encoded by NA.
- -> 0.0486266 fucfucfucgalacglcgal14acglcgalgluside heparan sulfate [extracellular] + Side Nutrient in Blood Serum. UPKm01853s[s], encoded by NA.
- -> 0.0714865 lacto-N-fucopentaosyl-III-ceramide [extracellular] + Side Nutrient in Blood Serum. UPKm02331s[s], encoded by NA.
- -> 0.0585771 fucgalfucgalacglcgalgluside heparan sulfate [extracellular] + Side Nutrient in Blood Serum. UPKm01859s[s], encoded by NA.
- -> 0.0640612 fucosyl-galactosylgloboside [extracellular] + Side Nutrient in Blood Serum. UPKm01861s[s], encoded by NA.
- -> 0.609168 6-deoxy-L-galactose [extracellular] + Side Nutrient in Blood Serum. UPKm01159s[s], encoded by NA.
- -> 0.0561734 gal-glcnac-gal-globoside [extracellular] + Side Nutrient in Blood Serum. UPKm01919s[s], encoded by NA.
- -> 0.0640612 galfuc12gal14acglcgalgluside heparan sulfate [extracellular] + Side Nutrient in Blood Serum. UPKm01914s[s], encoded by NA.
- -> 0.0519118 galfucgalacglcgal14acglcgalgluside heparan sulfate [extracellular] + Side Nutrient in Blood Serum. UPKm01915s[s], encoded by NA.
- -> 0.038462 galgalfucfucgalacglcgalacglcgal14acglcgalgluside heparan sulfate [extracellular] + Side Nutrient in Blood Serum. UPKm01916s[s], encoded by NA.
- -> 0.0651061 galgalgalthcrm heparan sulfate [extracellular] + Side Nutrient in Blood Serum. UPKm01917s[s], encoded by NA.
- -> 0.0798262 globoside [extracellular] + Side Nutrient in Blood Serum. UPKm01959s[s], encoded by NA.
- -> 0.0545488 GD1beta [extracellular] + Side Nutrient in Blood Serum. UPKm01944s[s], encoded by NA.
- -> 0.460402 (5-L-glutamyl)-L-amino acid [extracellular] + Side Nutrient in Blood Serum. UPKm00097s[s], encoded by NA.
- -> 0.0545488 GD1c [extracellular] + Side Nutrient in Blood Serum. UPKm01945s[s], encoded by NA.
- -> 0.22718 GDP [extracellular] + Side Nutrient in Blood Serum. UPKm01948s[s], encoded by NA.
- -> 0.853622 betaine [extracellular] + Side Nutrient in Blood Serum. UPKm01393s[s], encoded by NA.
- -> 0.951744 glycerate [extracellular] + Side Nutrient in Blood Serum. UPKm01982s[s], encoded by NA.
- -> 0.276849 GMP [extracellular] + Side Nutrient in Blood Serum. UPKm02016s[s], encoded by NA.
- -> 0.0369826 GP1c [extracellular] + Side Nutrient in Blood Serum. UPKm02018s[s], encoded by NA.
- -> 0.0369826 GP1calpha [extracellular] + Side Nutrient in Blood Serum. UPKm02019s[s], encoded by NA.
- -> 0.0414298 GQ1b [extracellular] + Side Nutrient in Blood Serum. UPKm02023s[s], encoded by NA.
- -> 0.0414298 GQ1balpha [extracellular] + Side Nutrient in Blood Serum. UPKm02024s[s], encoded by NA.
- -> 0.353053 guanosine [extracellular] + Side Nutrient in Blood Serum. UPKm02038s[s], encoded by NA.
- -> 0.0470927 GT1a [extracellular] + Side Nutrient in Blood Serum. UPKm02028s[s], encoded by NA.
- -> 0.163767 GSSG [extracellular] + Side Nutrient in Blood Serum. UPKm02027s[s], encoded by NA.
- -> 0.326456 GSH [extracellular] + Side Nutrient in Blood Serum. UPKm02026s[s], encoded by NA.
- -> 0.192622 GTP [extracellular] + Side Nutrient in Blood Serum. UPKm02034s[s], encoded by NA.
- -> 0.661692 guanine [extracellular] + Side Nutrient in Blood Serum. UPKm02037s[s], encoded by NA.
- -> 2.93991 H2O2 [extracellular] + Side Nutrient in Blood Serum. UPKm02041s[s], encoded by NA.
- -> 0.346757 4-hydroxy-17beta-estradiol [extracellular] + Side Nutrient in Blood Serum. UPKm00986s[s], encoded by NA.
- -> 0.616733 umbelliferone [extracellular] + Side Nutrient in Blood Serum. UPKm03113s[s], encoded by NA.
- -> 0.11768 6-hydroxypaclitaxel [extracellular] + Side Nutrient in Blood Serum. UPKm01163s[s], encoded by NA.
- -> 0.734683 hypoxanthine [extracellular] + Side Nutrient in Blood Serum. UPKm02159s[s], encoded by NA.
- -> 0.235203 IDP [extracellular] + Side Nutrient in Blood Serum. UPKm02161s[s], encoded by NA.
- -> 0.288856 IMP [extracellular] + Side Nutrient in Blood Serum. UPKm02167s[s], encoded by NA.
- -> 0.555069 inositol [extracellular] + Side Nutrient in Blood Serum. UPKm02171s[s], encoded by NA.
- -> 0.372815 inosine [extracellular] + Side Nutrient in Blood Serum. UPKm02170s[s], encoded by NA.
- -> 0.416139 cystine [extracellular] + Side Nutrient in Blood Serum. UPKm01629s[s], encoded by NA.
- -> 0.315012 leukotriene A4 [extracellular] + Side Nutrient in Blood Serum. UPKm02362s[s], encoded by NA.
- -> 0.298095 leukotriene B4 [extracellular] + Side Nutrient in Blood Serum. UPKm02364s[s], encoded by NA.
- -> 0.160316 leukotriene C4 [extracellular] + Side Nutrient in Blood Serum. UPKm02366s[s], encoded by NA.
- -> 0.201751 LTD4 [extracellular] + Side Nutrient in Blood Serum. UPKm02418s[s], encoded by NA.
- -> 0.227994 leukotriene E4 [extracellular] + Side Nutrient in Blood Serum. UPKm02369s[s], encoded by NA.
- -> 0.734015 limonene [extracellular] + Side Nutrient in Blood Serum. UPKm02386s[s], encoded by NA.
- -> 0.292141 maltose [extracellular] + Side Nutrient in Blood Serum. UPKm02450s[s], encoded by NA.
- -> 0.198239 maltotriose [extracellular] + Side Nutrient in Blood Serum. UPKm02452s[s], encoded by NA.
- -> 0.504434 L-metanephrine [extracellular] + Side Nutrient in Blood Serum. UPKm02407s[s], encoded by NA.
- -> 0.416179 3-mercaptolactate-cysteine-disulfide [extracellular] + Side Nutrient in Blood Serum. UPKm00816s[s], encoded by NA.
- -> 1.38766 methylglyoxal [extracellular] + Side Nutrient in Blood Serum. UPKm02475s[s], encoded by NA.
- -> 0.150961 NAD+ [extracellular] + Side Nutrient in Blood Serum. UPKm02552s[s], encoded by NA.
- -> 0.135064 NADP+ [extracellular] + Side Nutrient in Blood Serum. UPKm02554s[s], encoded by NA.
- -> 0.818823 nicotinamide [extracellular] + Side Nutrient in Blood Serum. UPKm02583s[s], encoded by NA.
- -> 0.288734 nifedipine [extracellular] + Side Nutrient in Blood Serum. UPKm02587s[s], encoded by NA.
- -> 0.275984 hydroxy-nifedipine [extracellular] + Side Nutrient in Blood Serum. UPKm02153s[s], encoded by NA.
- -> 3.33265 NO [extracellular] + Side Nutrient in Blood Serum. UPKm02609s[s], encoded by NA.
- -> 0.401212 norepinephrine sulfate [extracellular] + Side Nutrient in Blood Serum. UPKm02620s[s], encoded by NA.
- -> 3.12512 O2- [extracellular] + Side Nutrient in Blood Serum. UPKm02631s[s], encoded by NA.
- -> 0.0662286 9-O-acetylated-GD3 [extracellular] + Side Nutrient in Blood Serum. UPKm01244s[s], encoded by NA.
- -> 0.0555503 9-O-acetylated-GT3 [extracellular] + Side Nutrient in Blood Serum. UPKm01245s[s], encoded by NA.
- -> 5.87981 hydroxide [extracellular] + Side Nutrient in Blood Serum. UPKm02147s[s], encoded by NA.
- -> 0.289501 omeprazole [extracellular] + Side Nutrient in Blood Serum. UPKm02653s[s], encoded by NA.
- -> 0.693612 (1R,2S)-naphthalene 1,2-oxide [extracellular] + Side Nutrient in Blood Serum. UPKm00032s[s], encoded by NA.
- -> 0.154941 [protein]-L-lysine [extracellular] + Side Nutrient in Blood Serum. UPKm00204s[s], encoded by NA.
- -> 0.656873 perillyl alcohol [extracellular] + Side Nutrient in Blood Serum. UPKm02712s[s], encoded by NA.
- -> 0.378385 phenylacetylglutamine [extracellular] + Side Nutrient in Blood Serum. UPKm02722s[s], encoded by NA.
- -> 0.221875 phylloquinone [extracellular] + Side Nutrient in Blood Serum. UPKm02744s[s], encoded by NA.
- -> 0.317997 progesterone [extracellular] + Side Nutrient in Blood Serum. UPKm02769s[s], encoded by NA.
- -> 0.868568 D-proline [extracellular] + Side Nutrient in Blood Serum. UPKm01742s[s], encoded by NA.
- -> 0.284525 prostaglandin D2 [extracellular] + Side Nutrient in Blood Serum. UPKm02783s[s], encoded by NA.
- -> 0.282902 prostaglandin E1 [extracellular] + Side Nutrient in Blood Serum. UPKm02785s[s], encoded by NA.
- -> 0.284525 prostaglandin E2 [extracellular] + Side Nutrient in Blood Serum. UPKm02786s[s], encoded by NA.
- -> 0.282902 prostaglandin F2alpha [extracellular] + Side Nutrient in Blood Serum. UPKm02789s[s], encoded by NA.
- -> 0.591004 pyridoxamine [extracellular] + Side Nutrient in Blood Serum. UPKm02815s[s], encoded by NA.
- -> 0.598213 pyridoxal [extracellular] + Side Nutrient in Blood Serum. UPKm02813s[s], encoded by NA.
- -> 0.657258 ribitol [extracellular] + Side Nutrient in Blood Serum. UPKm02841s[s], encoded by NA.
- -> 0.333964 retinoate [extracellular] + Side Nutrient in Blood Serum. UPKm02833s[s], encoded by NA.
- -> 0.210279 retinoyl-glucuronide [extracellular] + Side Nutrient in Blood Serum. UPKm02836s[s], encoded by NA.
- -> 0.666083 ribose [extracellular] + Side Nutrient in Blood Serum. UPKm02843s[s], encoded by NA.
- -> 0.951533 D-serine [extracellular] + Side Nutrient in Blood Serum. UPKm01744s[s], encoded by NA.
- -> 0.594788 (S)-3-sulfolactate [extracellular] + Side Nutrient in Blood Serum. UPKm00179s[s], encoded by NA.
- -> 0.214761 sphingosylphosphorylcholine [extracellular] + Side Nutrient in Blood Serum. UPKm02931s[s], encoded by NA.
- -> 0.262822 sphinganine-1-phosphate [extracellular] + Side Nutrient in Blood Serum. UPKm02928s[s], encoded by NA.
- -> 0.264222 sphingosine-1-phosphate [extracellular] + Side Nutrient in Blood Serum. UPKm02930s[s], encoded by NA.
- -> 0.564251 serotonin [extracellular] + Side Nutrient in Blood Serum. UPKm02897s[s], encoded by NA.
- -> 0.0555068 starch structure 1 [extracellular] + Side Nutrient in Blood Serum. UPKm02936s[s], encoded by NA.
- -> 0.198239 starch structure 2 [extracellular] + Side Nutrient in Blood Serum. UPKm02937s[s], encoded by NA.
- -> 0.861524 succinate [extracellular] + Side Nutrient in Blood Serum. UPKm02943s[s], encoded by NA.
- -> 0.292141 sucrose [extracellular] + Side Nutrient in Blood Serum. UPKm02945s[s], encoded by NA.
- -> 0.555069 D-tagatose [extracellular] + Side Nutrient in Blood Serum. UPKm01745s[s], encoded by NA.
- -> 0.799051 taurine [extracellular] + Side Nutrient in Blood Serum. UPKm02961s[s], encoded by NA.
- -> 0.119938 paclitaxel [extracellular] + Side Nutrient in Blood Serum. UPKm02673s[s], encoded by NA.
- -> 1.72165 thiocyanate [extracellular] + Side Nutrient in Blood Serum. UPKm02986s[s], encoded by NA.
- -> 0.22552 THF [extracellular] + Side Nutrient in Blood Serum. UPKm02980s[s], encoded by NA.
- -> 0.792928 thymine [extracellular] + Side Nutrient in Blood Serum. UPKm02997s[s], encoded by NA.
- -> 0.412828 thymidine [extracellular] + Side Nutrient in Blood Serum. UPKm02996s[s], encoded by NA.
- -> 0.128721 thyroxine [extracellular] + Side Nutrient in Blood Serum. UPKm02998s[s], encoded by NA.
- -> 0.369887 tolbutamide [extracellular] + Side Nutrient in Blood Serum. UPKm03001s[s], encoded by NA.
- -> 0.292141 trehalose [extracellular] + Side Nutrient in Blood Serum. UPKm03039s[s], encoded by NA.
- -> 0.153615 triiodothyronine [extracellular] + Side Nutrient in Blood Serum. UPKm03052s[s], encoded by NA.
- -> 0.13698 3,5,3-triiodothyronine-4-sulfate [extracellular] + Side Nutrient in Blood Serum. UPKm00734s[s], encoded by NA.
- -> 0.346704 testosterone [extracellular] + Side Nutrient in Blood Serum. UPKm02969s[s], encoded by NA.
- -> 0.215259 testosterone glucuronide [extracellular] + Side Nutrient in Blood Serum. UPKm02967s[s], encoded by NA.
- -> 0.272119 testosterone sulfate [extracellular] + Side Nutrient in Blood Serum. UPKm02968s[s], encoded by NA.
- -> 0.89182 thiosulfate [extracellular] + Side Nutrient in Blood Serum. UPKm02991s[s], encoded by NA.
- -> 0.284525 thromboxane A2 [extracellular] + Side Nutrient in Blood Serum. UPKm02994s[s], encoded by NA.
- -> 0.460308 tyramine-O-sulfate [extracellular] + Side Nutrient in Blood Serum. UPKm03100s[s], encoded by NA.
- -> 0.249289 UDP [extracellular] + Side Nutrient in Blood Serum. UPKm03106s[s], encoded by NA.
- -> 0.310397 UMP [extracellular] + Side Nutrient in Blood Serum. UPKm03114s[s], encoded by NA.
- -> 0.892156 uracil [extracellular] + Side Nutrient in Blood Serum. UPKm03118s[s], encoded by NA.
- -> 0.409493 uridine [extracellular] + Side Nutrient in Blood Serum. UPKm03123s[s], encoded by NA.
- -> 0.208285 UTP [extracellular] + Side Nutrient in Blood Serum. UPKm03130s[s], encoded by NA.
- -> 0.252107 vitamin D2 [extracellular] + Side Nutrient in Blood Serum. UPKm03141s[s], encoded by NA.
- -> 0.259979 vitamin D3 [extracellular] + Side Nutrient in Blood Serum. UPKm03142s[s], encoded by NA.
- -> 0.464441 12-hydroxydodecanoic acid [extracellular] + Side Nutrient in Blood Serum. UPKm00325s[s], encoded by NA.
- -> 0.410903 14-hydroxytetradecanoic acid [extracellular] + Side Nutrient in Blood Serum. UPKm00371s[s], encoded by NA.
- -> 0.368432 16-hydroxyhexadecanoic acid [extracellular] + Side Nutrient in Blood Serum. UPKm00403s[s], encoded by NA.
- -> 0.328483 19-hydroxytestosterone [extracellular] + Side Nutrient in Blood Serum. UPKm00432s[s], encoded by NA.
- -> 0.393334 galactosylglycerol [extracellular] + Side Nutrient in Blood Serum. UPKm01913s[s], encoded by NA.
- -> 0.0609965 maltodecaose [extracellular] + Side Nutrient in Blood Serum. UPKm02445s[s], encoded by NA.
- -> 0.517592 phenylacetylglycine [extracellular] + Side Nutrient in Blood Serum. UPKm02723s[s], encoded by NA.
- -> 0.192257 XTP [extracellular] + Side Nutrient in Blood Serum. UPKm03154s[s], encoded by NA.
- -> 0.780735 itaconate [extracellular] + Side Nutrient in Blood Serum. UPKm02191s[s], encoded by NA.
- -> 0.346757 estriol [extracellular] + Side Nutrient in Blood Serum. UPKm01788s[s], encoded by NA.
- -> 0.344298 etiocholanolone [extracellular] + Side Nutrient in Blood Serum. UPKm01800s[s], encoded by NA.
- -> 0.750917 D-ornithine [extracellular] + Side Nutrient in Blood Serum. UPKm01740s[s], encoded by NA.
- -> 0.570741 D-arginine [extracellular] + Side Nutrient in Blood Serum. UPKm01640s[s], encoded by NA.
- -> 0.170262 ADP-glucose [extracellular] + Side Nutrient in Blood Serum. UPKm01286s[s], encoded by NA.
- -> 0.170262 ADP-mannose [extracellular] + Side Nutrient in Blood Serum. UPKm01287s[s], encoded by NA.
- -> 0.666083 D-ribulose [extracellular] + Side Nutrient in Blood Serum. UPKm01743s[s], encoded by NA.
- -> 0.884023 creatinine [extracellular] + Side Nutrient in Blood Serum. UPKm01621s[s], encoded by NA.
- -> 0.296653 glucose-1,6-bisphosphate [extracellular] + Side Nutrient in Blood Serum. UPKm01966s[s], encoded by NA.
- -> 0.254726 hyodeoxycholate [extracellular] + Side Nutrient in Blood Serum. UPKm02155s[s], encoded by NA.
- -> 0.222405 glycodeoxycholate [extracellular] + Side Nutrient in Blood Serum. UPKm01989s[s], encoded by NA.
- -> 0.517777 L-iduronic acid [extracellular] + Side Nutrient in Blood Serum. UPKm02384s[s], encoded by NA.
- -> 0.460671 4-nitrophenyl-phosphate [extracellular] + Side Nutrient in Blood Serum. UPKm01020s[s], encoded by NA.
- -> 0.7745 5-L-gamma-glutamyl [extracellular] + Side Nutrient in Blood Serum. UPKm01111s[s], encoded by NA.
- -> 0.756378 agmatine [extracellular] + Side Nutrient in Blood Serum. UPKm01303s[s], encoded by NA.
- -> 0.548927 D-glucitol [extracellular] + Side Nutrient in Blood Serum. UPKm01682s[s], encoded by NA.
- -> 0.0494839 G00022 [extracellular] + Side Nutrient in Blood Serum. UPKm01870s[s], encoded by NA.
- -> 0.146929 G00032 [extracellular] + Side Nutrient in Blood Serum. UPKm01872s[s], encoded by NA.
- -> 0.0412912 G00086 [extracellular] + Side Nutrient in Blood Serum. UPKm01887s[s], encoded by NA.
- -> 0.452059 N-acetyl-D-mannosamine [extracellular] + Side Nutrient in Blood Serum. UPKm02524s[s], encoded by NA.
- -> 0.644787 orotate [extracellular] + Side Nutrient in Blood Serum. UPKm02659s[s], encoded by NA.
- -> 0.407949 pyridoxal-phosphate [extracellular] + Side Nutrient in Blood Serum. UPKm02814s[s], encoded by NA.
- -> 0.494323 spermine dialdehyde [extracellular] + Side Nutrient in Blood Serum. UPKm02924s[s], encoded by NA.
- -> 0.489807 xanthurenate [extracellular] + Side Nutrient in Blood Serum. UPKm03151s[s], encoded by NA.
- -> 0.551974 homovanillate [extracellular] + Side Nutrient in Blood Serum. UPKm02137s[s], encoded by NA.
- -> 0.0585771 G00040 [extracellular] + Side Nutrient in Blood Serum. UPKm01874s[s], encoded by NA.
- -> 0.0439429 G00079 [extracellular] + Side Nutrient in Blood Serum. UPKm01881s[s], encoded by NA.
- -> 0.0486266 G00082 [extracellular] + Side Nutrient in Blood Serum. UPKm01883s[s], encoded by NA.
- -> 0.0519118 G00083 [extracellular] + Side Nutrient in Blood Serum. UPKm01884s[s], encoded by NA.
- -> 0.0523747 V3(NeuAc)2-Gb5Cer [extracellular] + Side Nutrient in Blood Serum. UPKm03131s[s], encoded by NA.
- -> 0.0494839 n5m2masn [extracellular] + Side Nutrient in Blood Serum. UPKm02516s[s], encoded by NA.
- -> 0.153683 coproporphyrin I [extracellular] + Side Nutrient in Blood Serum. UPKm01603s[s], encoded by NA.
- -> 0.153683 coproporphyrin III [extracellular] + Side Nutrient in Blood Serum. UPKm01604s[s], encoded by NA.
- -> 1.12479 gpi_sig [extracellular] + Side Nutrient in Blood Serum. UPKm02022s[s], encoded by NA.
- -> 0.0502712 dgpi_prot heparan sulfate [extracellular] + Side Nutrient in Blood Serum. UPKm01687s[s], encoded by NA.
- -> 0.0535859 dem2emgacpail_prot heparan sulfate [extracellular] + Side Nutrient in Blood Serum. UPKm01665s[s], encoded by NA.
- -> 0.113148 glcnac-alpha-1,4-core 2 [extracellular] + Side Nutrient in Blood Serum. UPKm01955s[s], encoded by NA.
- -> 0.374234 3-deoxy-D-glycero-D-galacto-2-nonulosonic acid [extracellular] + Side Nutrient in Blood Serum. UPKm00771s[s], encoded by NA.
- -> 0.283071 eumelanin [extracellular] + Side Nutrient in Blood Serum. UPKm02458s[s], encoded by NA.
- -> 0.19288 core 5 [extracellular] + Side Nutrient in Blood Serum. UPKm01610s[s], encoded by NA.
- -> 0.19288 core 7 [extracellular] + Side Nutrient in Blood Serum. UPKm01612s[s], encoded by NA.
- -> 0.209466 core 8 [extracellular] + Side Nutrient in Blood Serum. UPKm01613s[s], encoded by NA.
- -> 0.0441166 mem2emgacpail_prot heparan sulfate [extracellular] + Side Nutrient in Blood Serum. UPKm02462s[s], encoded by NA.
- -> 0.317025 4-hydroxyretinoic acid [extracellular] + Side Nutrient in Blood Serum. UPKm01006s[s], encoded by NA.
- -> 0.0538074 m3gacpail_prot heparan sulfate [extracellular] + Side Nutrient in Blood Serum. UPKm02434s[s], encoded by NA.
- -> 0.484554 spermine [extracellular] + Side Nutrient in Blood Serum. UPKm02926s[s], encoded by NA.
- -> 0.0723379 dolichol [extracellular] + Side Nutrient in Blood Serum. UPKm01730s[s], encoded by NA.
- -> 0.616742 glycogen [extracellular] + Side Nutrient in Blood Serum. UPKm03161s[s], encoded by NA.
- -> 0.00144161 albumin [extracellular] + Side Nutrient in Blood Serum. UPKm01308s[s], encoded by NA.
- -> 1.36852 propanoate [extracellular] + Side Nutrient in Blood Serum. UPKm02772s[s], encoded by NA.
- -> 1.14813 butyrate [extracellular] + Side Nutrient in Blood Serum. UPKm01410s[s], encoded by NA.
- -> 0.988873 valeric acid [extracellular] + Side Nutrient in Blood Serum. UPKm03134s[s], encoded by NA.
- -> 0.868416 hexanoic acid [extracellular] + Side Nutrient in Blood Serum. UPKm02120s[s], encoded by NA.
- -> 0.77412 heptylic acid [extracellular] + Side Nutrient in Blood Serum. UPKm02108s[s], encoded by NA.
- -> 0.698295 octanoic acid [extracellular] + Side Nutrient in Blood Serum. UPKm02642s[s], encoded by NA.
- -> 0.636 nonanoic acid [extracellular] + Side Nutrient in Blood Serum. UPKm02614s[s], encoded by NA.
- -> 0.583909 decanoic acid [extracellular] + Side Nutrient in Blood Serum. UPKm01648s[s], encoded by NA.
- -> 0.539705 undecylic acid [extracellular] + Side Nutrient in Blood Serum. UPKm03117s[s], encoded by NA.